Biosynthesis of nucleotide sugars - Borreliella garinii BgVir
KEGG pathway bgb01250
Organism: Borreliella garinii BgVir (Prokaryotes > Bacteria > Spirochaetota > Borreliella)
Projected from a reference pathway through KEGG orthologs, so not all of it need apply to this organism.
Class: Pathway map

UDP-Glc biosynthesis, Glc => UDP-Glc (module M00549, partly present):
1) alpha-D-Glucose => alpha-D-Glucose 6-phosphate. Reaction R01786 or R02189. No gene is listed for this step.
2) alpha-D-Glucose 6-phosphate => D-Glucose 1-phosphate. D-Glucose 1-phosphate <=> alpha-D-Glucose 6-phosphate (R00959, EC 5.4.2.2). Catalysed by phosphoglucomutase: femD (KK9_0004).
3) D-Glucose 1-phosphate => UDP-glucose. UTP + D-Glucose 1-phosphate <=> Diphosphate + UDP-glucose (R00289, EC 2.7.7.9). Catalysed by UTP--glucose-1-phosphate uridylyltransferase: KK9_0003, gtaB (KK9_0209).

GDP-Man biosynthesis, Fru-6P => GDP-Man (module M01000, partly present):
1) D-Fructose 6-phosphate <=> D-Mannose 6-phosphate. D-Mannose 6-phosphate <=> D-Fructose 6-phosphate (R00772, EC 5.3.1.8). Catalysed by mannose-6-phosphate isomerase: manA (KK9_0416).
2) D-Mannose 6-phosphate <=> D-Mannose 1-phosphate (R01818, EC 5.4.2.8). Catalysed by phosphomannomutase: cpsG (KK9_0874).
3) D-Mannose 1-phosphate => GDP-mannose. Reaction R00885. No gene is listed for this step.

Further reactions:
  UDP-N-acetyl-alpha-D-glucosamine => UDP-N-acetyl-3-(1-carboxyvinyl)-D-glucosamine. Phosphoenolpyruvate + UDP-N-acetyl-alpha-D-glucosamine <=> UDP-N-acetyl-3-(1-carboxyvinyl)-D-glucosamine + Orthophosphate (R00660, EC 2.5.1.7). Catalysed by UDP-N-acetylglucosamine 1-carboxyvinyltransferase: murA (KK9_0493).
  UDP-N-acetyl-3-(1-carboxyvinyl)-D-glucosamine => UDP-N-acetylmuramate. UDP-N-acetylmuramate + NAD+ <=> UDP-N-acetyl-3-(1-carboxyvinyl)-D-glucosamine + NADH + H+ (R03191, EC 1.3.1.98). Catalysed by UDP-N-acetylmuramate dehydrogenase: murB (KK9_0623).
  UDP-N-acetyl-3-(1-carboxyvinyl)-D-glucosamine => UDP-N-acetylmuramate. UDP-N-acetylmuramate + NADP+ <=> UDP-N-acetyl-3-(1-carboxyvinyl)-D-glucosamine + NADPH + H+ (R03192, EC 1.3.1.98). Catalysed by UDP-N-acetylmuramate dehydrogenase: murB.
  UDP-glucuronate <=> UDP-D-galacturonate (R01385, EC 5.1.3.6). Catalysed by UDP-glucuronate 4-epimerase: KK9_0460.
  alpha-D-Glucose 6-phosphate <=> D-Fructose 6-phosphate (R13199, EC 5.3.1.9). Catalysed by glucose-6-phosphate isomerase: pgi (KK9_0764).
